# Cardiolipin Biosynthesis CL(19:0/16:0/19:0/16:0) (SMP0671544)

Organism: Escherichia coli O6:H1 (strain CFT073 / ATCC 700928 / UPEC)
Category: Metabolite Pathway / Metabolic

## Summary
Phospholipids are membrane components in E. coli. The major phospholipids of E. coli are phosphatidylethanolamine, phosphatidylglycerol, and cardiolipin. All phospholipids contain sn-glycerol-3-phosphate esterified with fatty acids at the sn-1 and sn-2 positions. The reaction starts from a glycerone phosphate (dihydroxyacetone phosphate) produced in glycolysis. The glycerone phosphate is transformed into an sn-glycerol 3-phosphate (glycerol 3 phosphate) by NADPH-driven glycerol-3-phosphate dehydrogenase. sn-Glycerol 3-phosphate is transformed to a 1-acyl-sn-glycerol 3-phosphate (lysophosphatidic acid). This can be achieved by an sn-glycerol-3-phosphate acyltransferase that interacts either with a long-chain acyl-CoA or with an acyl-[acp]. The 1-acyl-sn-glycerol 3-phosphate is transformed into a 1,2-diacyl-sn-glycerol 3-phosphate (phosphatidic acid) through a 1-acylglycerol-3-phosphate O-acyltransferase. This compound is then converted into a CPD-diacylglycerol through a CTP phosphatidate cytididyltransferase. CPD-diacylglycerol can be transformed either into an L-1-phosphatidylserine or an L-1-phosphatidylglycerol-phosphate through a phosphatidylserine synthase or a phosphatidylglycerophosphate synthase, respectively. The L-1-phosphatidylserine transforms into L-1-phosphatidylethanolamine through a phosphatidylserine decarboxylase. On the other hand, L-1-phosphatidylglycerol-phosphate gets transformed into an L-1-phosphatidyl-glycerol through a phosphatidylglycerophosphatase. These 2 products combine to produce a cardiolipin and an ethanolamine. The L-1 phosphatidyl-glycerol can also interact with cardiolipin synthase resulting in a glycerol and a cardiolipin.

## References
PMID 8041620, PMID 9278503, PMID 16738553, PMID 10074094, PMID 6251087, PMID 6997313, PMID 1557036, PMID 2995358, PMID 2002065, PMID 9205837, PMID 3042771, PMID 7610040, PMID 3003065, PMID 8195097, PMID 9097040, PMID 2846511, PMID 8940025